2702.174 (emmamglass/bacterialvaginosis_interactions): Propanoate metabolism
Organism: Gardnerella vaginalis
4 reactions and 4 genes.
The model file names no subsystems; reactions are grouped by the subsystem or pathway that their identifiers have in BiGG, VMH, KEGG or MetaCyc, so a group may be only a fragment of its pathway.
Gene identifiers with a prefix, such as gva:HMPREF0424_0623, appear to be sequence matches in KEGG and can belong to other species.

- Propionate + ATP <-> Propionyl phosphate + ADP in the cytosol. ATP:propanoate phosphotransferase (EC 2.7.2.1, 2.7.2.15), encoded by gva:HMPREF0424_0623.
- Phosphate + Propionyl-CoA <-> CoA + Propionyl phosphate in the cytosol. PTAALT-RXN (EC 2.3.1.-, 2.3.1.222, 2.3.1.8), encoded by gva:HMPREF0424_0624.
- 2-Hydroxybutyrate + NAD <-> 2-Oxobutyrate + NADH + H+ in the cytosol. 2-Hydroxybutyrate:NAD+ oxidoreductase (EC 1.1.1.27), encoded by gva:HMPREF0424_0663.
- CoA + 2-Oxobutyrate <-> Formate + Propionyl-CoA in the cytosol. 2-Oxobutanoate formate lyase (EC 2.3.1.-, 2.3.1.54), encoded by gva:HMPREF0424_0886.

Genes: gva:HMPREF0424_0623, gva:HMPREF0424_0663, gva:HMPREF0424_0886, gva:HMPREF0424_0624